2032625.0 (lanl/friendlyNets): genome-scale metabolic model of Halomonas salipaludis
File 2032625.0.xml in the GitHub repository lanl/friendlyNets.

The model has 1534 reactions, 1370 metabolites and 1324 genes. Metabolites by compartment: cytosol 1247, extracellular space 123.
The model file names no subsystems; reactions are grouped by the subsystem or pathway that their identifiers have in BiGG, VMH, KEGG or MetaCyc, so a group may be only a fragment of its pathway.

Subsystems (reactions, genes):
- Reactions with no subsystem: 364, 278
- Transport: 147, 304
- Exchange and demand reactions: 126, 0
- Purine metabolism: 77, 71
- Pyrimidine metabolism: 53, 42
- Porphyrin and chlorophyll metabolism: 40, 35
- Arginine and proline metabolism: 36, 65
- Fatty acid biosynthesis: 35, 27
- Glycine, serine and threonine metabolism: 30, 55
- Valine, leucine and isoleucine degradation: 21, 24
- Cysteine and methionine metabolism: 20, 23
- Alanine, aspartate and glutamate metabolism: 20, 49
- Glycolysis / Gluconeogenesis: 19, 47
- Pentose phosphate pathway: 19, 27
- Phenylalanine, tyrosine and tryptophan biosynthesis: 19, 19
- Lipopolysaccharide biosynthesis: 19, 20
- Pentose and glucuronate interconversions: 17, 28
- Nicotinate and nicotinamide metabolism: 17, 19
- Glyoxylate and dicarboxylate metabolism: 16, 20
- Pantothenate and CoA biosynthesis: 16, 13
- Ubiquinone and other terpenoid-quinone biosynthesis: 16, 18
- Folate biosynthesis: 15, 12
- Histidine metabolism: 15, 31
- Fatty acid elongation: 14, 16
- Terpenoid backbone biosynthesis: 13, 8
- Pyruvate metabolism: 12, 17
- Fatty Acid Degradation: 12, 19
- Lysine biosynthesis: 12, 15
- Citrate cycle (TCA cycle): 11, 16
- Valine, leucine and isoleucine biosynthesis: 11, 13
- Riboflavin metabolism: 10, 8
- Phenylalanine metabolism: 10, 29
- Thiamine metabolism: 10, 9
- biotin biosynthesis I: 10, 15
- One carbon pool by folate: 9, 14
- Propanoate metabolism: 9, 18
- Amino sugar and nucleotide sugar metabolism: 9, 8
- Benzoate degradation: 8, 12
- Vitamin B6 metabolism: 8, 8
- Fructose and mannose metabolism: 8, 6
- Peptidoglycan biosynthesis: 7, 5
- Galactose metabolism: 7, 10
- Streptomycin biosynthesis: 7, 11
- superpathway of chorismate metabolism: 7, 3
- Biotin metabolism: 7, 5
- molybdenum cofactor biosynthesis: 7, 7
- Glutathione metabolism: 6, 13
- Tyrosine metabolism: 6, 12
- Lysine degradation: 6, 5
- Nitrogen metabolism: 5, 6
- Glycerophospholipid metabolism: 5, 7
- Methane metabolism: 4, 7
- Carbon fixation in photosynthetic organisms: 4, 8
- Ascorbate and aldarate metabolism: 4, 4
- Sulfur metabolism: 4, 7
- Butanoate metabolism: 4, 11
- Glycerolipid metabolism: 4, 22
- Taurine and hypotaurine metabolism: 3, 6
- Inositol phosphate metabolism: 3, 4
- Aminobenzoate degradation: 3, 6
- beta-Alanine metabolism: 3, 17
- L-idonate degradation: 3, 2
- D-Glutamine and D-glutamate metabolism: 3, 3
- adenosylcobalamin biosynthesis II (aerobic): 3, 3
- 6-hydroxymethyl-dihydropterin diphosphate biosynthesis II (Methanocaldococcus): 3, 0
- ubiquinol-8 biosynthesis (eukaryotic): 3, 0
- glycine biosynthesis II: 3, 0
- mevalonate pathway III (archaea): 3, 0
- Starch and sucrose metabolism: 2, 1
- glycerol-3-phosphate to cytochrome bo oxidase electron transfer: 2, 2
- catechol degradation to beta-ketoadipate: 2, 3
- Lipid A-core biosynthesis (E. coli K-12): 2, 3
- ATP biosynthesis: 2, 8
- D-Alanine metabolism: 2, 2
- aerobic respiration I (cytochrome c): 2, 9
- Synthesis and degradation of ketone bodies: 2, 2
- long-chain fatty acid activation: 2, 6
- Tryptophan metabolism: 2, 5
- bis(guanylyl molybdenum cofactor) biosynthesis: 2, 1
- Phosphonate and phosphinate metabolism: 2, 5
- Biosynthesis of siderophore group nonribosomal peptides: 1, 3
- S-adenosyl-L-methionine cycle I: 1, 1
- superpathway of (Kdo)2-lipid A biosynthesis: 1, 1
- (aminomethyl)phosphonate degradation: 1, 1
- 2-deoxy-D-glucose 6-phosphate degradation: 1, 1
- sporopollenin precursors biosynthesis: 1, 1
- poly(ribitol phosphate) wall teichoic acid biosynthesis I (B. subtilis): 1, 1
- Cyanoamino acid metabolism: 1, 4
- mixed acid fermentation: 1, 1
- L-lysine biosynthesis I: 1, 1
- superpathway of phospholipid biosynthesis I (bacteria): 1, 1
- superoxide radicals degradation: 1, 3
- choline-O-sulfate degradation: 1, 1
- TCA cycle VII (acetate-producers): 1, 1
- Butirosin and neomycin biosynthesis: 1, 1
- Aminoacyl-tRNA biosynthesis: 1, 1
- Chloroalkane and chloroalkene degradation: 1, 1
- rubber biosynthesis: 1, 1
- glycerol degradation V: 1, 2
- formaldehyde oxidation II (glutathione-dependent): 1, 3
- Geraniol degradation: 1, 1
- L-carnitine degradation II: 1, 1
- Biosynthesis of unsaturated fatty acids: 1, 1
- phenylmercury acetate degradation: 1, 1
- Selenocompound metabolism: 1, 2
- Phenylpropanoid biosynthesis: 1, 1
- pyruvate to cytochrome bo oxidase electron transfer: 1, 1
- Carbon fixation pathways in prokaryotes: 1, 2
- ketogluconate metabolism: 1, 1
- Caprolactam degradation: 1, 1
- Styrene degradation: 1, 4
- superpathway of histidine, purine, and pyrimidine biosynthesis: 1, 1
- 9-decynoate biosynthesis: 1, 4
- pentose phosphate pathway (oxidative branch) I: 1, 1
- beta-alanine biosynthesis II: 1, 1
- aminopropanol phosphate biosynthesis II: 1, 1
- thiamine diphosphate biosynthesis I (E. coli): 1, 1
- base-degraded thiamine salvage: 1, 1
- thiazole biosynthesis II (aerobic bacteria): 1, 1
- cytidylyl molybdenum cofactor biosynthesis: 1, 2
- prenylated FMNH2 biosynthesis: 1, 1
- biotin biosynthesis II: 1, 1
- guanylyl molybdenum cofactor biosynthesis: 1, 1
- pyruvate fermentation to acetate and lactate I: 1, 2
- bis(tungstenpterin) cofactor biosynthesis: 1, 3
- methylerythritol phosphate pathway I: 1, 1
- lipoate biosynthesis and incorporation III (Bacillus): 1, 1
- L-lysine degradation VII: 1, 0
- L-histidine degradation V: 1, 0
- superpathway of pentose and pentitol degradation: 1, 0

Biomass reaction biomass: 0.00280616 Siroheme + 0.0250106 core oligosaccharide lipid A + 0.0311453 Stearoylcardiolipin (B. subtilis) + 0.00280616 Calomide + 0.00280616 Tetrahydrofolate + 0.00280616 Ubiquinone-8 + 0.00280616 Heme + 0.00280616 Fe2+ + 0.0250106 Peptidoglycan polymer (n subunits) + 0.00280616 Menaquinone 8 + 0.00280616 Riboflavin + 0.00280616 NAD + 40.1102 ATP + 0.219088 L-Glutamate + 0.0908319 UTP + 0.00280616 FMN + 0.00280616 Spermidine + 0.00280616 CoA + 0.0311453 phosphatidylethanolamine dioctadecanoyl + 0.0311453 Phosphatidylglycerol dioctadecanoyl + 0.00280616 Sulfate + 0.427934 L-Alanine + DNA replication + 0.00280616 Mn2+ + 0.00280616 Zn2+ + 0.211073 L-Threonine + 0.00280616 10-Formyltetrahydrofolate + 0.00280616 Pyridoxal phosphate + 0.00280616 BIOT + 0.00280616 ACP + 0.246697 L-Arginine + 0.00280616 S-Adenosyl-L-methionine + 0.0157642 TTP + Protein biosynthesis + 0.135407 GTP + 0.375389 L-Leucine + 0.00280616 GSH + 0.00280616 Co2+ + 0.00280616 Cu2+ + 0.200831 L-Aspartate + 0.184355 L-Proline + 0.0841036 CTP + 0.00280616 2-Demethylmenaquinone 8 + 0.241799 L-Isoleucine + 0.219088 L-Glutamine + 0.00280616 NADP + 0.00280616 5-Methyltetrahydrofolate + 0.00280616 Ca2+ + 0.50987 Glycine + 0.154519 L-Phenylalanine + RNA transcription + 0.00280616 Putrescine + 0.0162769 dCTP + 0.200831 L-Asparagine + 0.127801 L-Methionine + 0.00280616 UDP-N-acetylglucosamine + 0.0157642 dATP + 0.00280616 Cl- + 0.352233 L-Valine + 0.0250106 Bactoprenyl diphosphate + 0.120677 L-Tyrosine + 0.0472019 L-Tryptophan + 0.0162769 dGTP + 0.00280616 fe3 + 0.0761465 L-Cysteine + 0.00280616 TPP + 0.0792636 L-Histidine + 35.5403 H2O + 0.00280616 FAD + 0.179456 L-Serine + 0.00280616 K+ + 0.285438 L-Lysine + 0.00280616 Mg => Biomass + 0.00280616 apo-ACP + 40 ADP + 40 H+ + 0.4846 PPi + 39.9972 Phosphate + 0.00280616 Dimethylbenzimidazole + 0.0250106 Peptidoglycan polymer (n-1 subunits) + 0.00280616 Cobinamide